One subsystem of Path2Models BMID000000140735, a genome-scale metabolic model of Alicyclobacillus acidocaldarius subsp. acidocaldarius (strain ATCC 27009 / DSM 446 / 104-1A): 19 reactions and 8 genes.
The model assigns no subsystems; reactions are grouped by the KEGG pathway of their KEGG reaction, so a group may be only a fragment of its pathway. Arrows are two-way because the pipeline did not curate directions.

- CoA + 3-oxohexanoyl-CoA ⇌ acetyl-CoA(4-) + butanoyl-CoA in the intracellular. butanoyl-CoA:acetyl-CoA C-butanoyltransferase (EC 2.3.1.155, 2.3.1.16, 2.3.1.9), encoded by Aaci_2058 or Aaci_1595.
- CoA + 3-oxooctanoyl-CoA ⇌ acetyl-CoA(4-) + hexanoyl-CoA in the intracellular. Hexanoyl-CoA:acetyl-CoA C-acyltransferase (EC 2.3.1.155, 2.3.1.16, 2.3.1.9), encoded by Aaci_1595.
- CoA + 3-oxodecanoyl-CoA ⇌ acetyl-CoA(4-) + octanoyl-CoA(4-) in the intracellular. Octanoyl-CoA:acetyl-CoA C-acyltransferase (EC 2.3.1.155, 2.3.1.16, 2.3.1.9), encoded by Aaci_1595.
- CoA + 3-oxolauroyl-CoA ⇌ acetyl-CoA(4-) + decanoyl-CoA in the intracellular. Decanoyl-CoA:acetyl-CoA C-acyltransferase (EC 2.3.1.155, 2.3.1.16, 2.3.1.9), encoded by Aaci_1595.
- CoA + 3-oxotetradecanoyl-CoA ⇌ acetyl-CoA(4-) + lauroyl-CoA(4-) in the intracellular. Lauroyl-CoA:acetyl-CoA C-acyltransferase (EC 2.3.1.155, 2.3.1.16, 2.3.1.9), encoded by Aaci_1595.
- CoA + 3-oxopalmitoyl-CoA(4-) ⇌ acetyl-CoA(4-) + myristoyl-CoA(4-) in the intracellular. myristoyl-CoA:acetylCoA C-myristoyltransferase (EC 2.3.1.155, 2.3.1.16, 2.3.1.9), encoded by Aaci_1595.
- H(+) + NADPH + trans-tetradec-2-enoyl-CoA ⇌ myristoyl-CoA(4-) + NADP(+) in the intracellular. trans-Tetradec-2-enoyl-CoA reductase (EC 1.3.1.38, 1.3.1.8), encoded by Aaci_0144 or Aaci_0158.
- H(+) + (E)-hexadec-2-enoyl-CoA + NADPH ⇌ NADP(+) + palmitoyl-CoA in the intracellular. hexadecanoyl-CoA:NADP+ trans-2-oxidoreductase (EC 1.3.1.38, 1.3.1.8), encoded by Aaci_0144 or Aaci_0158.
- H(+) + NADPH + trans-dodec-2-enoyl-CoA(4-) ⇌ lauroyl-CoA(4-) + NADP(+) in the intracellular. trans-Dodec-2-enoyl-CoA reductase (EC 1.3.1.38, 1.3.1.8), encoded by Aaci_0144 or Aaci_0158.
- H(+) + trans-dec-2-enoyl-CoA + NADPH ⇌ decanoyl-CoA + NADP(+) in the intracellular. trans-Dec-2-enoyl-CoA reductase (EC 1.3.1.38, 1.3.1.8), encoded by Aaci_0144 or Aaci_0158.
- H(+) + NADPH + trans-oct-2-enoyl-CoA ⇌ octanoyl-CoA(4-) + NADP(+) in the intracellular. trans-Oct-2-enoyl-CoA reductase (EC 1.3.1.38, 1.3.1.8), encoded by Aaci_0144 or Aaci_0158.
- H(+) + NADPH + trans-hex-2-enoyl-CoA ⇌ NADP(+) + hexanoyl-CoA in the intracellular. trans-Hex-2-enoyl-CoA reductase (EC 1.3.1.38, 1.3.1.8), encoded by Aaci_0144 or Aaci_0158.
- H2O + palmitoyl-CoA ⇌ H(+) + palmitate + CoA in the intracellular. Palmitoyl-CoA hydrolase (EC 3.1.2.2, 3.1.2.22), encoded by Aaci_0725 or Aaci_1597 or Aaci_2035.
- H(+) + NADH(2-) + 3-oxohexanoyl-CoA ⇌ (S)-3-hydroxyhexanoyl-CoA + NAD(+) in the intracellular. (S)-hydroxyhexanoyl-CoA:NAD+ oxidoreductase (EC 1.1.1.211, 1.1.1.35), encoded by Aaci_1594.
- H(+) + NADH(2-) + 3-oxooctanoyl-CoA ⇌ (S)-3-hydroxyoctanoyl-CoA + NAD(+) in the intracellular. (S)-hydroxyoctanoyl-CoA:NAD+ oxidoreductase (EC 1.1.1.211, 1.1.1.35), encoded by Aaci_1594.
- H(+) + NADH(2-) + 3-oxodecanoyl-CoA ⇌ (S)-3-hydroxydecanoyl-CoA + NAD(+) in the intracellular. (S)-hydroxydecanoyl-CoA:NAD+ oxidoreductase (EC 1.1.1.211, 1.1.1.35), encoded by Aaci_1594.
- H(+) + NADH(2-) + 3-oxolauroyl-CoA ⇌ (S)-3-hydroxylauroyl-CoA + NAD(+) in the intracellular. (S)-3-hydroxydodecanoyl-CoA:NAD+ oxidoreductase (EC 1.1.1.211, 1.1.1.35), encoded by Aaci_1594.
- H(+) + NADH(2-) + 3-oxotetradecanoyl-CoA ⇌ (S)-3-hydroxytetradecanoyl-CoA + NAD(+) in the intracellular. (S)-3-Hydroxytetradecanoyl-CoA:NAD+ oxidoreductase (EC 1.1.1.211, 1.1.1.35), encoded by Aaci_1594.
- H(+) + NADH(2-) + 3-oxopalmitoyl-CoA(4-) ⇌ NAD(+) + (S)-3-hydroxypalmitoyl-CoA in the intracellular. (S)-3-Hydroxyhexadecanoyl-CoA:NAD+ oxidoreductase (EC 1.1.1.211, 1.1.1.35), encoded by Aaci_1594.

Subsystem: Fatty acid elongation